BA (cumbof/muODE): guanine and guanosine salvage
Organism: an organism or community that the file does not name
3 reactions and 2 genes.

1. AMP:diphosphate phospho-D-ribosyltransferase, EC 2.4.2.7
   PRPP + Adenine -> PPi + H+ + AMP  (cytosol)
   Genes: AP009256_1_834

2. GMP:diphosphate 5-phospho-alpha-D-ribosyltransferase, EC 2.4.2.22
   PRPP + Guanine -> PPi + H+ + GMP  (cytosol)
   Genes: AP009256_1_834

3. XMP:pyrophosphate phosphoribosyltransferase, EC 2.4.2.22
   PRPP + XAN -> PPi + H+ + XMP  (cytosol)
   Genes: AP009256_1_714